# De Novo Triacylglycerol Biosynthesis TG(i-21:0/i-21:0/a-17:0) (SMP0104166, PW105206)

Organism: Mus musculus
Category: Metabolic

## Steps
1. NADH + Dihydroxyacetone phosphate + Hydrogen Ion => NAD + Glycerol 3-phosphate; catalyst: Glycerol-3-phosphate dehydrogenase [NAD(+)], cytoplasmic (Gpd1)
2. Isoheneicosanoyl-CoA + Glycerol 3-phosphate => Coenzyme A + LPA(i-21:0/0:0); catalyst: Glycerol-3-phosphate acyltransferase 1, mitochondrial (Gpam)
3. Transport: LPA(i-21:0/0:0) [Mitochondrial Outer Membrane] => LPA(i-21:0/0:0) [Endoplasmic Reticulum Membrane]
4. Isoheneicosanoyl-CoA + LPA(i-21:0/0:0) => Coenzyme A + PA(i-21:0/i-21:0); catalyst: 1-acyl-sn-glycerol-3-phosphate acyltransferase beta (Agpat2)
5. Water + PA(i-21:0/i-21:0) => DG(i-21:0/i-21:0/0:0) + Phosphate; catalyst: Phosphatidate phosphatase LPIN1 (Lpin1)
6. Anteisoheptadecanoyl-CoA + DG(i-21:0/i-21:0/0:0) => Coenzyme A + TG(i-21:0/i-21:0/a-17:0); catalyst: Diacylglycerol O-acyltransferase 1 (Dgat1)

## Linked pathways
Glycolysis via Dihydroxyacetone phosphate

## Proteins
Diacylglycerol O-acyltransferase 1 (Dgat1, Q9Z2A7); Glycerol-3-phosphate acyltransferase 1, mitochondrial (Gpam, Q61586); Phosphatidate phosphatase LPIN1 (Lpin1, Q91ZP3); 1-acyl-sn-glycerol-3-phosphate acyltransferase beta (Agpat2, Q8K3K7); Glycerol-3-phosphate dehydrogenase [NAD(+)], cytoplasmic (Gpd1, P13707)

## Metabolites
Anteisoheptadecanoyl-CoA; Coenzyme A; DG(i-21:0/i-21:0/0:0); Dihydroxyacetone phosphate; Glycerol 3-phosphate; Hydrogen Ion; Isoheneicosanoyl-CoA; LPA(i-21:0/0:0); NAD; NADH; PA(i-21:0/i-21:0); Phosphate; TG(i-21:0/i-21:0/a-17:0); Water

## Summary
A triglyceride (TG, triacylglycerol, TAG, or triacylglyceride) is an ester derived from glycerol and three fatty acids. Triglycerides are the main constituents of body fat in humans and other animals, as well as vegetable fat. They are also present in the blood to enable the bidirectional transference of adipose fat and blood glucose from the liver, and are a major component of human skin oils (Wikipedia). De novo biosynthesis of triglycerides is also known as the phosphatidic acid pathway, and it is mainly associated with the liver and adipose tissue. All membrane-localized enzymes are coloured dark green in the image. First, dihydroxyacetone phosphate (or glycerone phosphate) from glycolysis is used by the cytosolic enzyme glycerol-3-phosphate dehydrogenase [NAD(+)] to synthesize sn-glycerol 3-phosphate. Second, the mitochondrial outer membrane enzyme glycerol-3-phosphate acyltransferase esterifies an acyl-group to the sn-1 position of sn-glycerol 3-phosphate to form 1-acyl-sn-glycerol 3-phosphate (lysophosphatidic acid or LPA). The next three steps are localized to the endoplasmic reticulum membrane. The enzyme 1-acyl-sn-glycerol-3-phosphate acyltransferase converts LPA into phosphatidic acid (1,2-diacyl-sn-glycerol 3-phosphate) by esterifying an acyl-group to the sn-2 position of the glycerol backbone. Next, magnesium-dependent phosphatidate phosphatase catalyzes the conversion of phosphatidic acid into diacylglycerol. Last, the enzyme diacylglycerol O-acyltransferase synthesizes triacylglycerol from diacylglycerol and a fatty acyl-CoA.